AGORA2 Staphylococcus aureus subsp aureus LCT SA112: Butanoate metabolism
Organism: Staphylococcus aureus subsp aureus LCT SA112
4 reactions and 5 genes.

1. acetolactate decarboxylase, EC 4.1.1.5
   (S)-2-Acetolactate + proton -> (R)-Acetoin + Carbon dioxide  (cytosol)
   Genes: UY5_RS0110970 or UY5_RS0108895

2. acetoin dehydrogenase complex, EC 2.3.1.190
   (R)-Acetoin + Coenzyme A + Nicotinamide adenine dinucleotide <-> Acetaldehyde + Acetyl-CoA + proton + Nicotinamide adenine dinucleotide - reduced  (cytosol)

3. R R butanediol dehydrogenase, EC 1.1.1.4
   R R 2 3 Butanediol + Nicotinamide adenine dinucleotide <-> (R)-Acetoin + proton + Nicotinamide adenine dinucleotide - reduced  (cytosol)
   Genes: UY5_RS0111980

4. acyl-CoA dehydrogenase (butanoyl-CoA), EC 1.3.8.1
   crotonoyl-CoA(4-) + proton + Nicotinamide adenine dinucleotide - reduced <-> Butanoyl-CoA + Nicotinamide adenine dinucleotide  (cytosol)
   Genes: UY5_RS0112225 or UY5_RS0109275